Path2Models BMID000000141073: Carbon fixation in photosynthetic organisms
Organism: Mycobacterium gilvum (strain PYR-GCK)
21 reactions and 32 genes.
The model assigns no subsystems; reactions are grouped by the KEGG pathway of their KEGG reaction, so a group may be only a fragment of its pathway. Arrows are two-way because the pipeline did not curate directions.

1. D-fructose-1,6-bisphosphate D-glyceraldehyde-3-phosphate-lyase (glycerone-phosphate-forming) (MNXR2184_i), EC 4.1.2.13
   D-fructofuranose 1,6-bisphosphate(4-) ⇌ D-glyceraldehyde 3-phosphate + glycerone phosphate  (intracellular)
   Genes: Mflv_0234 or Mflv_3550 or MetaCyc_GHK8_234_MONOMER or MetaCyc_GHK8_3590_MONOMER

2. D-glyceraldehyde-3-phosphate:NAD+ oxidoreductase (phosphorylating) (MNXR2549_i), EC 1.2.1.12, 1.2.1.13, 1.2.1.59
   H(+) + NADH(2-) + 3-phosphonato-D-glyceroyl phosphate(4-) ⇌ D-glyceraldehyde 3-phosphate + NAD(+) + phosphate  (intracellular)
   Genes: Mflv_3710 or MetaCyc_GHK8_3752_MONOMER

3. D-glyceraldehyde-3-phosphate aldose-ketose-isomerase (MNXR5115_i), EC 5.3.1.1
   glycerone phosphate ⇌ D-glyceraldehyde 3-phosphate  (intracellular)
   Genes: Mflv_3708 or MetaCyc_GHK8_3750_MONOMER

4. Sedoheptulose-7-phosphate:D-glyceraldehyde-3-phosphate glycolaldehyde transferase (MNXR56324_i), EC 2.2.1.1
   sedoheptulose 7-phosphate(2-) + D-glyceraldehyde 3-phosphate ⇌ D-xylulose 5-phosphate(2-) + D-ribose 5-phosphate  (intracellular)
   Genes: Mflv_3692 or MetaCyc_GHK8_3734_MONOMER

5. D-ribose-5-phosphate aldose-ketose-isomerase (MNXR55894_i), EC 5.3.1.20, 5.3.1.6
   D-ribulose 5-phosphate(2-) ⇌ D-ribose 5-phosphate  (intracellular)
   Genes: Mflv_2581 or MetaCyc_GHK8_2610_MONOMER

6. D-Ribulose-5-phosphate 3-epimerase (MNXR4653_i), EC 5.1.3.1
   D-xylulose 5-phosphate(2-) ⇌ D-ribulose 5-phosphate(2-)  (intracellular)
   Genes: Mflv_3728 or MetaCyc_GHK8_3770_MONOMER

7. D-Fructose 6-phosphate:D-glyceraldehyde-3-phosphate glycolaldehyde transferase (MNXR35646_i), EC 2.2.1.1
   D-xylulose 5-phosphate(2-) + D-erythrose 4-phosphate(2-) ⇌ D-glyceraldehyde 3-phosphate + beta-D-fructofuranose 6-phosphate(2-)  (intracellular)
   Genes: Mflv_3692 or MetaCyc_GHK8_3734_MONOMER

8. D-glyceraldehyde-3-phosphate:NADP+ oxidoreductase (phosphorylating) (MNXR2550_i), EC 1.2.1.13, 1.2.1.59
   H(+) + 3-phosphonato-D-glyceroyl phosphate(4-) + NADPH ⇌ NADP(+) + D-glyceraldehyde 3-phosphate + phosphate  (intracellular)
   Genes: Mflv_3710

9. D-Xylulose 5-phosphate D-glyceraldehyde-3-phosphate-lyase (adding phosphate; acetyl-phosphate-forming) (MNXR5894_i), EC 4.1.2.22, 4.1.2.9
   H2O + acetyl phosphate(2-) + D-glyceraldehyde 3-phosphate ⇌ D-xylulose 5-phosphate(2-) + phosphate  (intracellular)
   Genes: MetaCyc_GHK8_3377_MONOMER

10. (S)-malate:NADP+ oxidoreductase (MNXR3468_i), EC 1.1.1.299, 1.1.1.82
   H(+) + oxaloacetate + NADPH ⇌ NADP(+) + (S)-malate  (intracellular)
   Genes: Mflv_3339

11. (S)-malate:NAD+ oxidoreductase (MNXR3464_i), EC 1.1.1.299, 1.1.1.37, 1.1.1.38
   H(+) + NADH(2-) + oxaloacetate ⇌ NAD(+) + (S)-malate  (intracellular)
   Genes: Mflv_3339 or MetaCyc_GHK8_3375_MONOMER

12. (S)-malate:NAD+ oxidoreductase (decarboxylating) (MNXR3470_i), EC 1.1.1.38, 1.1.1.39, 1.1.1.40, 4.1.1.3
   NAD(+) + (S)-malate ⇌ NADH(2-) + CO(2) + pyruvate  (intracellular)
   Genes: Mflv_2214 or MetaCyc_GHK8_2235_MONOMER

13. phosphate:oxaloacetate carboxy-lyase (adding phosphate;phosphoenolpyruvate-forming) (MNXR4381_i), EC 4.1.1.31
   H(+) + oxaloacetate + phosphate ⇌ CO(2) + H2O + phosphoenolpyruvate  (intracellular)
   Genes: Mflv_3706 or Mflv_0451

14. ATP:oxaloacetate carboxy-lyase (transphosphorylating;phosphoenolpyruvate-forming) (MNXR4383_i), EC 4.1.1.49
   CO(2) + ADP + phosphoenolpyruvate ⇌ ATP + oxaloacetate  (intracellular)
   Genes: Mflv_0451 or Mflv_3706

15. L-Aspartate:2-oxoglutarate aminotransferase (MNXR32641_i), EC 2.6.1.1
   oxaloacetate + L-glutamate ⇌ 2-oxoglutarate + L-aspartate(1-)  (intracellular)
   Genes: Mflv_0279 or MetaCyc_GHK8_1488_MONOMER

16. L-Alanine:2-oxoglutarate aminotransferase (MNXR32635_i), EC 2.6.1.2
   pyruvate + L-glutamate ⇌ 2-oxoglutarate + L-alanine zwitterion  (intracellular)
   Genes: Mflv_0279 or Mflv_4017 or MetaCyc_GHK8_279_MONOMER

17. (S)-Malate:NADP+ oxidoreductase(oxaloacetate-decarboxylating) (MNXR3471_i), EC 1.1.1.38, 1.1.1.39, 1.1.1.40, 4.1.1.3
   CO(2) + pyruvate + NADPH ⇌ NADP(+) + (S)-malate  (intracellular)
   Genes: MetaCyc_GHK8_2235_MONOMER

18. D-Fructose-1,6-bisphosphate 1-phosphohydrolase (MNXR39683_i), EC 3.1.3.11
   H2O + D-fructofuranose 1,6-bisphosphate(4-) ⇌ beta-D-fructofuranose 6-phosphate(2-) + phosphate  (intracellular)
   Genes: Mflv_2066 or Mflv_4245 or Mflv_4987 or MetaCyc_GHK8_2087_MONOMER

19. D-fructose-6-phosphate D-erythrose-4-phosphate-lyase (adding phosphate; acetyl-phosphate-forming) (MNXR37112_i), EC 4.1.2.22, 4.1.2.9
   H2O + D-erythrose 4-phosphate(2-) + acetyl phosphate(2-) ⇌ beta-D-fructofuranose 6-phosphate(2-) + phosphate  (intracellular)
   Genes: Mflv_3341 or MetaCyc_GHK8_3377_MONOMER

20. Sedoheptulose 1,7-bisphosphate D-glyceraldehyde-3-phosphate-lyase (MNXR2186_i), EC 4.1.2.-, 4.1.2.13
   D-erythrose 4-phosphate(2-) + glycerone phosphate ⇌ sedoheptulose 1,7-bisphosphate(4-)  (intracellular)
   Genes: Mflv_0234 or Mflv_3550

21. ATP:3-phospho-D-glycerate 1-phosphotransferase (MNXR4189_i), EC 2.7.2.3
   3-phosphonato-D-glyceroyl phosphate(4-) + ADP ⇌ 3-phospho-D-glycerate + ATP  (intracellular)
   Genes: Mflv_3709 or MetaCyc_GHK8_3751_MONOMER